Desulfovibrio piger ATCC 29098 (cgj-tang/MAMBO_MCMC_run), a genome-scale metabolic model of Desulfovibrio piger ATCC 29098: subsystems with one or two reactions
The model file names no subsystems; reactions are grouped by the subsystem or pathway that their identifiers have in BiGG, VMH, KEGG or MetaCyc, so a group may be only a fragment of its pathway.

Energy Production and Conversion
1. pyruvatethiamin diphosphate acetaldehydetransferase, EC 2.2.1.6
   H+ + pyruvate + Thiamine diphosphate => CO2 + Hydroxy ethyl Thiamin diphosphate  (cytosol)
   Genes: 411464.8.peg.1190 and 411464.8.peg.1191

Vitamin B12 metabolism
1. Adenosyl cobinamide kinase (GTP), EC 2.7.1.156
   Adenosyl cobinamide + GTP => Adenosyl cobinamide phosphate + GDP + H+  (cytosol)
   Genes: 0000000.0.peg.2299
2. sirohydrochlorin cobaltochelatase, irreversible, EC 4.99.1.3
   Co2+ + sirohydrochlorin => cobalt-precorrin 2 + H+  (cytosol)
   Genes: 0000000.0.peg.1938 or 0000000.0.peg.2114

Thiamine metabolism
1. 4-amino-5-hydroxymethyl-2-methylpyrimidine synthetase
   5-amino-1-(5-phospho-D-ribosyl)imidazole + H2O => 4-Amino-5-hydroxymethyl-2-methylpyrimidine + glycolaldehyde + 0.5 O2 + phosphate  (cytosol)
   Genes: 0000000.0.peg.1085

Vitamin B6 metabolism
1. 4-hydroxythreonine-4-phosphate dehydrogenase, EC 1.1.1.262
   2-Amino-3-oxo-4-phosphonooxybutyrate + H+ => 3-Amino-2-oxopropyl phosphate + CO2  (cytosol)

Phenylalanine, tyrosine and tryptophan biosynthesis
1. anthranilate synthase 2, EC 4.1.3.27
   chorismate + Ammonium => anthranilate + H2O + H+ + pyruvate  (cytosol)
   Genes: 411464.8.peg.632 and 411464.8.peg.633
2. phosphoribosylanthranilate isomerase, EC 5.3.1.24
   N-(5-Phospho-D-ribosyl)anthranilate <=> 1-(2-Carboxyphenylamino)-1-deoxy-D-ribulose 5-phosphate  (cytosol)
   Genes: 411464.8.peg.635

Respiration
1. ATP synthase (four protons for one ATP), EC 3.6.3.14
   ADP [cytosol] + 4 H+ [extracellular] + phosphate [cytosol] => ATP [cytosol] + H2O [cytosol] + 3 H+ [cytosol]
   Genes: 0000000.0.peg.1498 and 0000000.0.peg.1499 and 0000000.0.peg.1500 and 0000000.0.peg.1501 and 0000000.0.peg.1502 and 0000000.0.peg.1503 and 0000000.0.peg.1504 and 0000000.0.peg.1542 and 0000000.0.peg.1543
2. Ammonia-forming cytochrome c nitrite reductase, periplasmic (Menaquinol), EC 1.7.2.2
   2 H+ [extracellular] + 3 Menaquinol 8 [cytosol] + Nitrite [extracellular] => 2 H2O [extracellular] + 3 Menaquinone 8 [cytosol] + Ammonium [extracellular]
   Genes: DESPIG_01830 and DESPIG_01831

Biotin metabolism
1. biotin-[acetyl-CoA-carboxylase] ligase, irreversible, EC 6.2.1.11, 6.3.4.9, 6.3.4.10, 6.3.4.11, 6.3.4.15
   Biotinyl-5'-AMP + Diphosphate => ATP + Biotin + H+  (cytosol)
   Genes: 0000000.0.peg.1062
2. biotin-carboxyl-carrier-protein:carbon-dioxide ligase (ADP-forming)
   Holocarboxylase (biotin covalent bound to Lys residue of apoC) + ATP + Bicarbonate => ADP + Carboxybiotin-carboxyl-carrier protein + H+ + phosphate  (cytosol)
   Genes: 0000000.0.peg.1062 and 0000000.0.peg.1687

Nitrogen metabolism
1. carbamate hydro-lyase, EC 4.2.1.104
   Carbamate + 2 H+ <=> CO2 + Ammonium  (cytosol)
2. carboxylic acid dissociation, EC 4.2.1.1
   CO2 + H2O <=> H+ + Bicarbonate  (cytosol)
   Genes: 0000000.0.peg.1633

Aminosugar metabolism
1. CDPglucose 4,6-hydro-lyase, EC 4.2.1.45
   CDPglucose => CDP-4-dehydro-6-deoxy-D-glucose + H2O  (cytosol)
   Genes: 0000000.0.peg.1851
2. UDP-N-acetylglucosamine 1-carboxyvinyltransferase (EC 2.5.1.7)
   Phosphoenolpyruvate + UDP-N-acetyl-alpha-D-glucosamine(2-) <=> phosphate + UDP-N-acetyl-3-O-(1-carboxyvinyl)-D-glucosamine  (cytosol)
   Genes: 0000000.0.peg.1949

Methane metabolism
1. Coenzyme B:coenzyme M:methanophenazine oxidoreductase, EC 1.8.98.1
   CoM-S-S-CoB + Dihydromethanophenazine <=> Coenzyme B + Coenzyme M + Methanophenazine  (cytosol)
   Genes: (0000000.0.peg.2167 and 0000000.0.peg.2168 and 0000000.0.peg.2169) or 0000000.0.peg.2205
2. formate dehydrogenase, EC 1.2.1.2
   Formate + NAD+ => CO2 + NADH  (cytosol)
   Genes: 0000000.0.peg.774

Redox Metabolism
1. cytochrome oxidase bd (menaquinol-8: 2 protons), EC 1.10.3.12
   2 H+ [cytosol] + Menaquinol 8 [cytosol] + 0.5 O2 [cytosol] => H2O [cytosol] + 2 H+ [extracellular] + Menaquinone 8 [cytosol]
   Genes: 0000000.0.peg.1654 and 0000000.0.peg.1655

Riboflavin metabolism
1. GTP cyclohydrolase II, EC 3.5.4.25
   GTP + 3 H2O => 2,5-Diamino-6-hydroxy-4-(5-phosphoribosylamino)-pyrimidine + Formate + 2 H+ + Diphosphate  (cytosol)
   Genes: 0000000.0.peg.1799
2. diaminohydroxyphosphoribosylaminopyrimidine deaminase, EC 3.5.4.26
   2,5-Diamino-6-hydroxy-4-(5-phosphoribosylamino)-pyrimidine + H2O + H+ => 5-Amino-6-(5-phosphoribosylamino)uracil + Ammonium  (cytosol)
   Genes: 0000000.0.peg.289

Folate biosynthesis
1. dihydropteroate synthase, EC 2.5.1.15
   2-Amino-4-hydroxy-6-hydroxymethyl-7,8-dihydropteridine + 4-Aminobenzoate => Dihydropteroate + H2O  (cytosol)
   Genes: 0000000.0.peg.1260

Fatty Acid Degradation
1. fatty-acid--CoA ligase (tetradecanoate), EC 6.2.1.3
   ATP + CoA + tetradecanoate (n-C14:0) <=> AMP + Diphosphate + Tetradecanoyl-CoA (n-C14:0CoA)  (cytosol)
   Genes: 0000000.0.peg.1398 or 0000000.0.peg.2121 or 0000000.0.peg.449 or 0000000.0.peg.96

Fructose and mannose metabolism
1. D-Fructose 1-phosphate D-glyceraldehyde-3-phosphate-lyase, EC 4.1.2.13
   D-Fructose 1-phosphate <=> Dihydroxyacetone phosphate + D-Glyceraldehyde  (cytosol)
   Genes: 0000000.0.peg.2141

Butanoate metabolism
1. Ferredoxin:NAD oxidoreductase, generating a proton motive force, EC 1.18.1.3
   Reduced ferredoxin [cytosol] + NAD+ [cytosol] <=> Oxidized ferredoxin [cytosol] + H+ [extracellular] + NADH [cytosol]

Citric Acid Cycle
1. fumarase, EC 4.2.1.2
   Fumarate + H2O <=> (S)-malate(2-)  (cytosol)
   Genes: 411464.8.peg.2477 or 411464.8.peg.2478
2. isocitrate dehydrogenase (NADP), EC 1.1.1.42
   Isocitrate + NADP+ => 2-Oxoglutarate + CO2 + NADPH  (cytosol)
   Genes: 411464.8.peg.2104

Starch and sucrose metabolism
1. Glycogen phosphorylase, EC 2.4.1.1
   Glycogen + H+ + phosphate <=> D-Glucose 1-phosphate + glycogen(n-1)  (cytosol)
   Genes: 0000000.0.peg.734
2. Glucose-1-phosphate cytidylyltransferase (EC 2.7.7.33)
   CTP + D-Glucose 1-phosphate + H+ <=> CDPglucose + Diphosphate  (cytosol)
   Genes: 0000000.0.peg.1852

Galactose metabolism
1. UTP-glucose-1-phosphate uridylyltransferase, EC 2.7.7.9
   D-Glucose 1-phosphate + H+ + UTP <=> Diphosphate + UDPglucose  (cytosol)
   Genes: 0000000.0.peg.1264 or 0000000.0.peg.1285

Purine synthesis
1. phosphoribosylglycinamide synthetase, EC 6.3.4.13
   ATP + Glycine + 5-Phospho-beta-D-ribosylamine => ADP + N1-(5-Phospho-D-ribosyl)glycinamide + H+ + phosphate  (cytosol)
   Genes: 411464.8.peg.2088
2. phosphoribosylglycinamide formyltransferase, irreversible, EC 2.1.2.2
   10-Formyltetrahydrofolate + N1-(5-Phospho-D-ribosyl)glycinamide => N2-Formyl-N1-(5-phospho-D-ribosyl)glycinamide + H+ + 5,6,7,8-Tetrahydrofolate  (cytosol)
   Genes: 411464.8.peg.1523

Glycine, serine and threonine metabolism
1. glycine-cleavage complex, EC 1.4.4.2
   Glycine + H+ + Lipoylprotein => S-Aminomethyldihydrolipoylprotein + CO2  (cytosol)
   Genes: 0000000.0.peg.1803 and 0000000.0.peg.1804

One carbon pool by folate
1. glycine cleavage complex, EC 2.1.2.10
   S-Aminomethyldihydrolipoylprotein + 5,6,7,8-Tetrahydrofolate => Dihydrolipolprotein + 5,10-Methylenetetrahydrofolate + Ammonium  (cytosol)
   Genes: 0000000.0.peg.1801 and 0000000.0.peg.1802

Stickland Reaction
1. Betaine reductase, EC 1.21.4.4
   glycine betaine + 2 H+ + NADH + phosphate => Acetyl phosphate + H2O + NAD+ + trimethylamine  (cytosol)

Glyoxylate and dicarboxylate metabolism
1. Glycolate oxidase, EC 1.1.3.15
   glycolate + O2 => glyoxylate + Hydrogen peroxide  (cytosol)
   Genes: 0000000.0.peg.1806 and 0000000.0.peg.1807
2. tartronate semialdehyde reductase, NADP, EC 1.1.1.60
   2-Hydroxy-3-oxopropanoate + H+ + NADPH => D-glycerate + NADP+  (cytosol)
   Genes: 0000000.0.peg.754

Methylglyoxal Metabolism
1. hydroxyacylglutathione hydrolase, EC 3.1.2.6
   H2O + (R)-S-lactoylglutathionate(1-) => Reduced glutathione + H+ + (R)-lactate  (cytosol)
   Genes: 0000000.0.peg.196

Alternate Carbon and Nitrogen source, Dipeptide Metabolism
1. hydrolysis of glycylphenylalanine, EC 3.4.11.2, 3.4.13
   Glycylphenylalanine + H2O <=> Glycine + L-phenylalanine  (cytosol)
   Genes: 0000000.0.peg.1507 or 0000000.0.peg.1525 or 0000000.0.peg.2037

Purine metabolism
1. Glycine reductase, EC 1.21.4.2
   Glycine + 2 H+ + NADH + phosphate => Acetyl phosphate + H2O + NAD+ + Ammonium  (cytosol)
2. nucleoside-diphosphate kinase (ATP:IDP), EC 2.7.4.6
   ATP + IDP(3-) <=> ADP + ITP(3-)  (cytosol)
   Genes: 0000000.0.peg.803

Amino acids and related molecules
1. Histidinol-phosphate aminotransferase (EC 2.6.1.9)
   2-Oxoglutarate + L-Histidinol phosphate <=> L-glutamate(1-) + 3-(Imidazol-4-yl)-2-oxopropyl phosphate  (cytosol)
   Genes: 411464.8.peg.2410

Energy Metabolism
1. Hydrogenase (menaquinone8: 2 protons), EC 1.12.99.6
   Hydrogen [cytosol] + 2 H+ [cytosol] + Menaquinone 8 [cytosol] => 2 H+ [extracellular] + Menaquinol 8 [cytosol]

Lipopolysaccharide Biosynthesis / Recycling
1. 3-deoxy-manno-octulosonate cytidylyltransferase, EC 2.7.7.38
   CTP + 3-Deoxy-D-manno-2-octulosonate => CMP-3-deoxy-D-manno-octulosonate + Diphosphate  (cytosol)
   Genes: 0000000.0.peg.1283 or 0000000.0.peg.2358

Channel-type facilitator
1. potassium proton antiporter
   H+ [extracellular] + potassium [cytosol] <=> H+ [cytosol] + potassium [extracellular]
   Genes: 0000000.0.peg.1087 or 0000000.0.peg.782

Phenylalanine metabolism
1. L-arogenate:2-oxoglutarate aminotransferase, EC 2.6.1.57
   L-Arogenate + Oxaloacetate <=> L-aspartate(1-) + Prephenate  (cytosol)
   Genes: 411464.8.peg.2163 or 411464.8.peg.2410

Tyrosine metabolism
1. Arogenate dehydrogenase (NAD+), EC 1.3.1.43
   L-Arogenate + NAD+ <=> CO2 + NADH + L-tyrosine  (cytosol)
   Genes: 411464.8.peg.1729

Anaplerotic Reactions
1. malic enzyme (NADP), EC 1.1.1.40
   (S)-malate(2-) + NADP+ => CO2 + NADPH + pyruvate  (cytosol)
   Genes: 0000000.0.peg.1492
2. inorganic diphosphatase, EC 3.6.1.1
   H2O + Diphosphate => H+ + 2 phosphate  (cytosol)
   Genes: 0000000.0.peg.859

Inositol phosphate metabolism
1. myo-inositol 3-phosphatase, EC 3.1.3.25
   H2O + 1D-myo-inositol 3-phosphate(2-) => myo-inositol + phosphate  (cytosol)
   Genes: 0000000.0.peg.434
2. myo-inositol 4-phosphatase, EC 3.1.3.25
   H2O + 1D-myo-inositol 4-phosphate(2-) => myo-inositol + phosphate  (cytosol)
   Genes: 0000000.0.peg.434

Inositol Metabolism
1. methylmalonate-semialdehyde dehydrogenase (malonic semialdehyde), EC 1.2.1.27
   CoA + 3-oxopropanoate + NAD+ => Acetyl-CoA + CO2 + NADH  (cytosol)
   Genes: 0000000.0.peg.1407

Nucleotides and nucleic acids
1. NAD kinase (dTTP), EC 2.7.1.23
   dTTP + NAD+ => dTDP + H+ + NADP+  (cytosol)
   Genes: 0000000.0.peg.1069

Nicotinate and nicotinamide metabolism
1. NAPRTase, EC 6.3.4.21
   H+ + Nicotinate + 5-Phospho-alpha-D-ribose 1-diphosphate => Nicotinate D-ribonucleotide + Diphosphate  (cytosol)

ATP-driven transport
1. nitrate transport via ABC system
   ATP [cytosol] + H2O [cytosol] + Nitrate [extracellular] => ADP [cytosol] + H+ [cytosol] + Nitrate [cytosol] + phosphate [cytosol]
   Genes: 0000000.0.peg.1059

Vitamin B2 metabolism
1. 5-nucleotidase (dTMP), EC 3.1.3.35, 3.1.3.5, 3.1.3.89
   H2O + NMN => phosphate + N-Ribosylnicotinamide  (cytosol)
   Genes: 0000000.0.peg.558

Nitrate Reduction Pathway
1. Cytochrome c nitrite reductase, EC 1.7.2.2
   6 Ferricytochrome c + 2 H2O + Ammonium <=> 6 Ferrocytochrome C + 8 H+ + Nitrite  (cytosol)
   Genes: 0000000.0.peg.1360

Pyrimidine synthesis
1. Orotidine-5'-phosphate pyrophosphate phosphoribosyltransferase, EC 2.4.2.10
   Orotate + 5-Phospho-alpha-D-ribose 1-diphosphate => Orotidine 5'-phosphate + Diphosphate  (cytosol)
   Genes: 411464.8.peg.1480

Peptidoglycan Metabolism
1. phospho-N-acetylmuramoyl-pentapeptide-transferase (gamma-glutamate), EC 2.7.8.13
   UDP-N-acetylmuramoyl-L-alanyl-gamma-D-glutamyl-L-lysyl-D-alanyl-D-alanine + Undecaprenyl phosphate => Undecaprenyl-diphospho-N-acetylmuramoyl-L-alanyl-gamma-D-glutamyl-L-lysyl-D-alanyl-D-alanine + UMP  (cytosol)
   Genes: 0000000.0.peg.176
2. UDP-N-acetylglucosamine-N-acetylmuramyl-(pentapeptide)pyrophosphoryl-undecaprenol N-acetylglucosamine transferase, EC 2.4.1.227
   Undecaprenyl-diphospho-N-acetylmuramoyl-L-alanyl-gamma-D-glutamyl-L-lysyl-D-alanyl-D-alanine + UDP-N-acetyl-alpha-D-glucosamine(2-) => H+ + Undecaprenyl-diphospho-N-acetylmuramoyl-(N-acetylglucosamine)-L-alanyl-gamma-D-glutamyl-L-lysyl-D-alanyl-D-alanine + UDP  (cytosol)
   Genes: 0000000.0.peg.179

TCA cycle
1. pyruvate carboxylase, EC 6.4.1.1
   ATP + Bicarbonate + pyruvate => ADP + H+ + Oxaloacetate + phosphate  (cytosol)
   Genes: 0000000.0.peg.1061

Cofactor biosynthesis: Vitamin B12
1. precorrin-8X methylmutase, EC 5.4.1.2
   H+ + Precorrin 8 => Hydrogenobyrinate  (cytosol)
   Genes: 0000000.0.peg.164

Gluconeogenesis
1. pyruvate dehydrogenase (lipoamide), EC 1.2.4.1
   H+ + lipoamide + pyruvate => S-Acetyldihydrolipoamide + CO2  (cytosol)
2. pyruvate dehydrogenase (dihydrolipoamide) reversible, EC 2.3.1.12
   S-Acetyldihydrolipoamide + CoA <=> Acetyl-CoA + dihydrolipoamide  (cytosol)

CoA Biosynthesis
1. phosphopantothenate-cysteine ligase, EC 3.1.3.4
   D-4'-Phosphopantothenate + ATP + L-cysteine => N-((R)-4-Phosphopantothenoyl)-L-cysteine + AMP + H+ + Diphosphate  (cytosol)
   Genes: 0000000.0.peg.1561

Pentose and glucuronate interconversions
1. L-ribulose-5-phosphate 3-epimerase, EC 5.1.3.22, 5.-.-.-
   L-Ribulose 5-phosphate <=> L-Xylulose 5-phosphate  (cytosol)
   Genes: 411464.8.peg.1870
2. UDPglucoseNAD+ oxidoreductase, EC 1.1.1.22
   H2O + 2 NAD+ + UDPglucose <=> 3 H+ + 2 NADH + UDP-D-glucuronate  (cytosol)
   Genes: 0000000.0.peg.1075 or 0000000.0.peg.2320

LIPOATE METABOLISM
1. RE1944, EC 2.3.1.65
   ATP + Lipoate <=> lipoyl-AMP(1-) + Diphosphate  (cytosol)
   Genes: 0000000.0.peg.1800

Nucleotides
1. sulfate adenylyltransferase, EC 2.7.7.4
   ATP + H+ + sulfate => 5'-adenylyl sulfate(2-) + Diphosphate  (cytosol)
   Genes: 0000000.0.peg.1680

Selenoamino acid metabolism
1. Selenophosphate synthase, EC 2.7.9.3
   ATP + H2O + Selenide => AMP + phosphate + Selenophosphate  (cytosol)
   Genes: 0000000.0.peg.2044 and 0000000.0.peg.2045

Cofactor and Prosthetic Group Metabolism
1. hydrogen peroxide reductase (thioredoxin), EC 1.11.1.7
   Hydrogen peroxide + Reduced thioredoxin => 2 H2O + Oxidized thioredoxin  (cytosol)
   Genes: 0000000.0.peg.1959 or 0000000.0.peg.814

Tryptophan metabolism
1. (1S,2R)-1-C-(indol-3-yl)glycerol 3-phosphate, EC 4.2.1.20
   C-(3-Indolyl)-glycerol 3-phosphate <=> Glyceraldehyde 3-phosphate + Indole  (cytosol)
   Genes: (411464.8.peg.2479 or 411464.8.peg.636) and 411464.8.peg.637
2. Tryptophan synthase (indole), reversible, EC 4.2.1.20
   Indole + L-serine <=> H2O + L-tryptophan  (cytosol)
   Genes: (411464.8.peg.2479 or 411464.8.peg.636) and 411464.8.peg.637

Aminosugars metabolism
1. UDP-N-acetylglucosamine 4-epimerase, EC 5.1.3.7
   UDP-N-acetyl-alpha-D-glucosamine(2-) <=> UDP-N-acetyl-D-galactosamine(2-)  (cytosol)
   Genes: (0000000.0.peg.1165 and 0000000.0.peg.1166) or 0000000.0.peg.1375 or 0000000.0.peg.1436 or 0000000.0.peg.1511

Ubiquinone Biosynthesis
1. URFGTT, EC 2.1.1.-
   2-Octaprenyl-6-methoxy-1,4-benzoquinone + S-Adenosyl-L-methionine => 2-Octaprenyl-3-methyl-6-methoxy-1,4-benzoquinone + S-Adenosyl-L-homocysteine + H+  (cytosol)
   Genes: 0000000.0.peg.2322

ROS Detoxification
1. hydrogen-peroxide:hydrogen-peroxide oxidoreductase EC:1.11.1.6
   2 Hydrogen peroxide => 2 H2O + O2  (cytosol)
   Genes: 0000000.0.peg.2052